# Microbial metabolism in diverse environments - Microbulbifer sp. THAF38 (part 1 of 2)
KEGG pathway mict01120
Organism: Microbulbifer sp. THAF38 (Prokaryotes > Bacteria > other Gammaproteobacteria > Microbulbifer)
Derived from the reference map by orthology, which does not show that the pathway is active here.
Class: Pathway map

Pentose phosphate pathway (Pentose phosphate cycle) (module M00004, complete in this genome)
Step 1: beta-D-Glucose 6-phosphate <=> D-Glucono-1,5-lactone 6-phosphate. beta-D-Glucose 6-phosphate + NADP+ <=> D-Glucono-1,5-lactone 6-phosphate + NADPH + H+ (R02736, EC 1.1.1.363, 1.1.1.49). Catalysed by glucose-6-phosphate 1-dehydrogenase: zwf (FIU95_16170). Alternatively: beta-D-Glucose 6-phosphate + NAD+ <=> D-Glucono-1,5-lactone 6-phosphate + NADH + H+ (R10907, EC 1.1.1.363). Catalysed by glucose-6-phosphate 1-dehydrogenase: zwf.
Step 2: D-Glucono-1,5-lactone 6-phosphate <=> 6-Phospho-D-gluconate. D-Glucono-1,5-lactone 6-phosphate + H2O <=> 6-Phospho-D-gluconate (R02035, EC 3.1.1.31). Catalysed by 6-phosphogluconolactonase: pgl (FIU95_16165).
Step 3: 6-Phospho-D-gluconate <=> D-Ribulose 5-phosphate. 6-Phospho-D-gluconate + NADP+ <=> D-Ribulose 5-phosphate + CO2 + NADPH + H+ (R01528, EC 1.1.1.44). Catalysed by 6-phosphogluconate dehydrogenase: gndA (FIU95_06910). Alternatively: 6-Phospho-D-gluconate + NAD+ <=> D-Ribulose 5-phosphate + CO2 + NADH + H+ (R10221, EC 1.1.1.343). Catalysed by 6-phosphogluconate dehydrogenase: gndA.
Step 4: D-Ribulose 5-phosphate <=> D-Xylulose 5-phosphate (R01529, EC 5.1.3.1). Catalysed by ribulose-phosphate 3-epimerase: rpe (FIU95_02020).
Step 5: From the product of step 3: D-Ribulose 5-phosphate <=> D-Ribose 5-phosphate. D-Ribose 5-phosphate <=> D-Ribulose 5-phosphate (R01056, EC 5.3.1.6). Catalysed by ribose 5-phosphate isomerase A: rpiA (FIU95_19230).
Step 6: D-Ribose 5-phosphate + D-Xylulose 5-phosphate <=> Sedoheptulose 7-phosphate + D-Glyceraldehyde 3-phosphate. Sedoheptulose 7-phosphate + D-Glyceraldehyde 3-phosphate <=> D-Ribose 5-phosphate + D-Xylulose 5-phosphate (R01641, EC 2.2.1.1). Catalysed by transketolase: tktA (FIU95_20340).
Step 7: Sedoheptulose 7-phosphate + D-Glyceraldehyde 3-phosphate <=> D-Erythrose 4-phosphate + D-Fructose 6-phosphate (R08575, EC 2.2.1.2). Catalysed by transaldolase: talB (FIU95_04080).
Step 8: D-Erythrose 4-phosphate + D-Xylulose 5-phosphate <=> D-Fructose 6-phosphate + D-Glyceraldehyde 3-phosphate. D-Fructose 6-phosphate + D-Glyceraldehyde 3-phosphate <=> D-Erythrose 4-phosphate + D-Xylulose 5-phosphate (R01067, EC 2.2.1.1). Catalysed by transketolase: tktA.
Step 9: D-Fructose 6-phosphate <=> alpha-D-Glucose 6-phosphate. alpha-D-Glucose 6-phosphate <=> D-Fructose 6-phosphate (R13199, EC 5.3.1.9). Catalysed by glucose-6-phosphate isomerase: pgi (FIU95_04555).
Step 10: alpha-D-Glucose 6-phosphate <=> beta-D-Glucose 6-phosphate (R02739, EC 5.3.1.9). Catalysed by glucose-6-phosphate isomerase: pgi.

Methylcitrate cycle (module M00982, complete in this genome)
Step 1: Oxaloacetate + Propanoyl-CoA <=> 2-Methylcitrate. 2-Methylcitrate + CoA <=> Propanoyl-CoA + Oxaloacetate + H2O (R00931, EC 2.3.3.5). Catalysed by 2-methylcitrate synthase: prpC (FIU95_10755).
Step 2: 2-Methylcitrate <=> 2-Methyl-trans-aconitate. 2-Methylcitrate <=> 2-Methyl-trans-aconitate + H2O (R11263, EC 4.2.1.117). Catalysed by 2-methylcitrate dehydratase (2-methyl-trans-aconitate forming): citB (FIU95_10750).
Step 3: 2-Methyl-trans-aconitate <=> (Z)-But-2-ene-1,2,3-tricarboxylate (R11264, EC 5.3.3.-). Catalysed by 2-methylaconitate isomerase: mii (FIU95_10745).
- Alternative to steps 2-3: 2-Methylcitrate <=> (Z)-But-2-ene-1,2,3-tricarboxylate. 2-Methylcitrate <=> (Z)-But-2-ene-1,2,3-tricarboxylate + H2O (R04424, EC 4.2.1.79). Catalysed by 2-methylcitrate dehydratase: prpD (FIU95_10620).
Step 4: (Z)-But-2-ene-1,2,3-tricarboxylate <=> (2S,3R)-3-Hydroxybutane-1,2,3-tricarboxylate. (2S,3R)-3-Hydroxybutane-1,2,3-tricarboxylate <=> (Z)-But-2-ene-1,2,3-tricarboxylate + H2O (R04425, EC 4.2.1.99). Catalysed by aconitate hydratase 2 / 2-methylisocitrate dehydratase: acnB (FIU95_08175); aconitate hydratase A / 2-methylisocitrate dehydratase: dmdA (FIU95_05205).
Step 5: (2S,3R)-3-Hydroxybutane-1,2,3-tricarboxylate <=> Succinate. (2S,3R)-3-Hydroxybutane-1,2,3-tricarboxylate <=> Pyruvate + Succinate (R00409, EC 4.1.3.30). Catalysed by isocitrate/methylisocitrate lyase: FIU95_09205; methylisocitrate lyase: prpB (FIU95_10760).
Step 6: Succinate <=> Fumarate. Quinone + Succinate <=> Hydroquinone + Fumarate (R02164, EC 1.3.5.1). Catalysed by succinate dehydrogenase flavoprotein subunit: sdhA (FIU95_15280); succinate dehydrogenase iron-sulfur subunit: sdhB (FIU95_15275); succinate dehydrogenase cytochrome b subunit: sdhC (FIU95_15290); succinate dehydrogenase membrane anchor subunit: sdhD (FIU95_15285).
Step 7: Fumarate <=> (S)-Malate. (S)-Malate <=> Fumarate + H2O (R01082, EC 4.2.1.2). Catalysed by fumarate hydratase, class I: fumB (FIU95_05770); fumarate hydratase, class II: fumC (FIU95_13230).
Step 8: (S)-Malate <=> Oxaloacetate. (S)-Malate + NAD+ <=> Oxaloacetate + NADH + H+ (R00342, EC 1.1.1.37). Catalysed by malate dehydrogenase: mdh (FIU95_09085).

Ectoine biosynthesis, aspartate => ectoine (module M00033, complete in this genome)
Step 1: L-Aspartate <=> 4-Phospho-L-aspartate. ATP + L-Aspartate <=> ADP + 4-Phospho-L-aspartate (R00480, EC 2.7.2.4). Catalysed by aspartate kinase: ask (FIU95_05990), thrA (FIU95_10070).
Step 2: 4-Phospho-L-aspartate <=> L-Aspartate 4-semialdehyde. L-Aspartate 4-semialdehyde + Orthophosphate + NADP+ <=> 4-Phospho-L-aspartate + NADPH + H+ (R02291, EC 1.2.1.11). Catalysed by aspartate-semialdehyde dehydrogenase: asd1 (FIU95_14600), asd2 (FIU95_14605).
Step 3: L-Aspartate 4-semialdehyde <=> L-2,4-Diaminobutanoate. L-Glutamate + L-Aspartate 4-semialdehyde <=> 2-Oxoglutarate + L-2,4-Diaminobutanoate (R06977, EC 2.6.1.76). Catalysed by diaminobutyrate-2-oxoglutarate transaminase: ectB (FIU95_10060).
Step 4: L-2,4-Diaminobutanoate <=> N(gamma)-Acetyldiaminobutyrate. L-2,4-Diaminobutanoate + Acetyl-CoA <=> N(gamma)-Acetyldiaminobutyrate + CoA (R06978, EC 2.3.1.178). Catalysed by L-2,4-diaminobutyric acid acetyltransferase: ectA (FIU95_10055).
Step 5: N(gamma)-Acetyldiaminobutyrate <=> Ectoine. N(gamma)-Acetyldiaminobutyrate <=> H2O + Ectoine (R06979, EC 4.2.1.108). Catalysed by L-ectoine synthase: ectC (FIU95_10065).

Entner-Doudoroff pathway, glucose-6P => glyceraldehyde-3P + pyruvate (module M00008, complete in this genome)
Step 1: beta-D-Glucose 6-phosphate <=> D-Glucono-1,5-lactone 6-phosphate. Reaction R02736 (zwf), as in step 1 of module M00004.
Step 2: D-Glucono-1,5-lactone 6-phosphate <=> 6-Phospho-D-gluconate. Reaction R02035 (pgl), as in step 2 of module M00004.
Step 3: 6-Phospho-D-gluconate <=> 2-Dehydro-3-deoxy-6-phospho-D-gluconate. 6-Phospho-D-gluconate <=> 2-Dehydro-3-deoxy-6-phospho-D-gluconate + H2O (R02036, EC 4.2.1.12). Catalysed by phosphogluconate dehydratase: edd (FIU95_16175).
Step 4: 2-Dehydro-3-deoxy-6-phospho-D-gluconate <=> D-Glyceraldehyde 3-phosphate + Pyruvate (R05605, EC 4.1.2.14). Catalysed by 2-dehydro-3-deoxyphosphogluconate aldolase / (4S)-4-hydroxy-2-oxoglutarate aldolase: eda (FIU95_16160).

Phosphate acetyltransferase-acetate kinase pathway, acetyl-CoA => acetate (module M00579, complete in this genome)
Step 1: Acetyl-CoA <=> Acetyl phosphate. Acetyl-CoA + Orthophosphate <=> CoA + Acetyl phosphate (R00230, EC 2.3.1.8). Catalysed by phosphate acetyltransferase: pta (FIU95_09195).
Step 2: Acetyl phosphate <=> Acetate. ATP + Acetate <=> ADP + Acetyl phosphate (R00315, EC 2.7.2.1). Catalysed by acetate kinase: ackA (FIU95_09200).

Reductive pentose phosphate cycle (Calvin cycle) (module M00165, partly present)
Step 1: CO2 + D-Ribulose 1,5-bisphosphate <=> 3-Phospho-D-glycerate. Reaction R00024. No gene is listed for this step.
Step 2: 3-Phospho-D-glycerate <=> 3-Phospho-D-glyceroyl phosphate. ATP + 3-Phospho-D-glycerate <=> ADP + 3-Phospho-D-glyceroyl phosphate (R01512, EC 2.7.2.3). Catalysed by phosphoglycerate kinase: pgk (FIU95_19535).
Step 3: 3-Phospho-D-glyceroyl phosphate <=> D-Glyceraldehyde 3-phosphate. D-Glyceraldehyde 3-phosphate + Orthophosphate + NAD+ <=> 3-Phospho-D-glyceroyl phosphate + NADH + H+ (R01061, EC 1.2.1.12). Catalysed by glyceraldehyde 3-phosphate dehydrogenase (phosphorylating): gap1 (FIU95_08795), gap3 (FIU95_16155).
Step 4: D-Glyceraldehyde 3-phosphate <=> Glycerone phosphate (R01015, EC 5.3.1.1). Catalysed by triosephosphate isomerase (TIM): tpiA (FIU95_16990).
Step 5: D-Glyceraldehyde 3-phosphate + Glycerone phosphate <=> D-Fructose 1,6-bisphosphate. D-Fructose 1,6-bisphosphate <=> Glycerone phosphate + D-Glyceraldehyde 3-phosphate (R01068, EC 4.1.2.13). Catalysed by fructose-bisphosphate aldolase, class I: fda1 (FIU95_05965); fructose-bisphosphate aldolase, class II: fda2 (FIU95_19530).
Step 6: D-Fructose 1,6-bisphosphate <=> D-Fructose 6-phosphate. Reaction R00762. No gene is listed for this step.
Step 7: D-Fructose 6-phosphate + D-Glyceraldehyde 3-phosphate <=> D-Erythrose 4-phosphate + D-Xylulose 5-phosphate. Reaction R01067 (tktA), as in step 8 of module M00004.
Step 8: D-Erythrose 4-phosphate + Glycerone phosphate <=> Sedoheptulose 1,7-bisphosphate. Sedoheptulose 1,7-bisphosphate <=> Glycerone phosphate + D-Erythrose 4-phosphate (R01829, EC 4.1.2.13). Catalysed by fructose-bisphosphate aldolase, class I: fda1; fructose-bisphosphate aldolase, class II: fda2.
Step 9: From the product of step 7: D-Erythrose 4-phosphate + D-Fructose 6-phosphate <=> Sedoheptulose 7-phosphate + D-Glyceraldehyde 3-phosphate. Reaction R08575 (talB), as in step 7 of module M00004.
Step 10: From the product of step 8: Sedoheptulose 1,7-bisphosphate <=> Sedoheptulose 7-phosphate. Reaction R01845. No gene is listed for this step.
Step 11: Sedoheptulose 7-phosphate + D-Glyceraldehyde 3-phosphate <=> D-Ribose 5-phosphate + D-Xylulose 5-phosphate. Reaction R01641 (tktA), as in step 6 of module M00004.
Step 12: D-Ribose 5-phosphate <=> D-Ribulose 5-phosphate. Reaction R01056 (rpiA), as in step 5 of module M00004.
Step 13: From the product of step 11: D-Xylulose 5-phosphate <=> D-Ribulose 5-phosphate. Reaction R01529 (rpe), as in step 4 of module M00004.
Step 14: D-Ribulose 5-phosphate <=> D-Ribulose 1,5-bisphosphate. Reaction R01523. No gene is listed for this step.

Reductive citrate cycle (Arnon-Buchanan cycle) (module M00173, partly present)
Step 1: Acetyl-CoA <=> Pyruvate. Reaction R01196 or R10866. No gene is listed for this step.
Step 2: Pyruvate <=> Phosphoenolpyruvate. ATP + Pyruvate + H2O <=> AMP + Phosphoenolpyruvate + Orthophosphate (R00199, EC 2.7.9.2). Catalysed by pyruvate, water dikinase: ppsA (FIU95_09165).
Step 3: Phosphoenolpyruvate <=> Oxaloacetate. Orthophosphate + Oxaloacetate <=> H2O + Phosphoenolpyruvate + CO2 (R00345, EC 4.1.1.31). Catalysed by phosphoenolpyruvate carboxylase: ppc (FIU95_01665).
Step 4: Oxaloacetate <=> (S)-Malate. Reaction R00342 (mdh), as in step 8 of module M00982.
Step 5: (S)-Malate <=> Fumarate. Reaction R01082 (fumB, fumC), as in step 7 of module M00982.
Step 6: Fumarate <=> Succinate. Reaction R02164 (sdhA, sdhB, sdhC, sdhD), as in step 6 of module M00982.
Step 7: Succinate <=> Succinyl-CoA. ATP + Succinate + CoA <=> ADP + Orthophosphate + Succinyl-CoA (R00405, EC 6.2.1.5). Catalysed by succinyl-CoA synthetase alpha subunit: sucD (FIU95_15250); succinyl-CoA synthetase beta subunit: sucC (FIU95_15255).
Step 8: Succinyl-CoA <=> 2-Oxoglutarate. Reaction R01197. No gene is listed for this step.
Step 9: 2-Oxoglutarate <=> Isocitrate. Isocitrate + NADP+ <=> 2-Oxoglutarate + CO2 + NADPH + H+ (R00267, EC 1.1.1.42). Catalysed by isocitrate dehydrogenase: icd (FIU95_09290).
Step 10: Isocitrate <=> cis-Aconitate. Isocitrate <=> cis-Aconitate + H2O (R01900, EC 4.2.1.3). Catalysed by aconitate hydratase: dmdA; aconitate hydratase 2 / 2-methylisocitrate dehydratase: acnB.
Step 11: cis-Aconitate <=> Citrate. Citrate <=> cis-Aconitate + H2O (R01325, EC 4.2.1.3). Catalysed by aconitate hydratase: dmdA; aconitate hydratase 2 / 2-methylisocitrate dehydratase: acnB.
Step 12: Citrate <=> (3S)-Citryl-CoA. Reaction R01322. No gene is listed for this step.
Step 13: (3S)-Citryl-CoA <=> Oxaloacetate + Acetyl-CoA. Reaction R00354. No gene is listed for this step.

Formaldehyde assimilation, serine pathway (module M00346, partly present)
Step 1: Glycine <=> L-Serine. 5,10-Methylenetetrahydrofolate + Glycine + H2O <=> Tetrahydrofolate + L-Serine (R00945, EC 2.1.2.1). Catalysed by glycine hydroxymethyltransferase: glyA2 (FIU95_17805).
Step 2: L-Serine <=> Hydroxypyruvate. Reaction R00588. No gene is listed for this step.
Step 3: Hydroxypyruvate <=> D-Glycerate. D-Glycerate + NAD+ <=> Hydroxypyruvate + NADH + H+ (R01388, EC 1.1.1.29). Catalysed by glycerate dehydrogenase: FIU95_03435.
Step 4: D-Glycerate <=> 2-Phospho-D-glycerate. Reaction R08572. No gene is listed for this step.
Step 5: 2-Phospho-D-glycerate <=> Phosphoenolpyruvate. 2-Phospho-D-glycerate <=> Phosphoenolpyruvate + H2O (R00658, EC 4.2.1.11). Catalysed by enolase 1/2/3: eno (FIU95_14890).
Step 6: Phosphoenolpyruvate <=> Oxaloacetate. Reaction R00345 (ppc), as in step 3 of module M00173.
Step 7: Oxaloacetate <=> (S)-Malate. Reaction R00342 (mdh), as in step 8 of module M00982.
Step 8: (S)-Malate <=> L-Malyl-CoA. Reaction R01256. No gene is listed for this step.
Step 9: L-Malyl-CoA <=> Glyoxylate. Reaction R00473. No gene is listed for this step.
Step 10: Glyoxylate <=> Glycine. Reaction R00588. No gene is listed for this step.

Assimilatory sulfate reduction, sulfate => H2S (module M00176, partly present)
Step 1: Sulfate <=> Adenylyl sulfate. ATP + Sulfate <=> Diphosphate + Adenylyl sulfate (R00529, EC 2.7.7.4). Catalysed by sulfate adenylyltransferase: sat (FIU95_15780).
Step 2: Adenylyl sulfate <=> 3'-Phosphoadenylyl sulfate. ATP + Adenylyl sulfate <=> ADP + 3'-Phosphoadenylyl sulfate (R00509, EC 2.7.1.25). Catalysed by adenylylsulfate kinase: cysC (FIU95_08555).
Step 3: 3'-Phosphoadenylyl sulfate <=> Sulfite. Thioredoxin + 3'-Phosphoadenylyl sulfate <=> Thioredoxin disulfide + Sulfite + Adenosine 3',5'-bisphosphate (R02021, EC 1.8.4.8). Catalysed by phosphoadenosine phosphosulfate reductase: cysH (FIU95_00035).
Step 4: Sulfite <=> Hydrogen sulfide. Hydrogen sulfide + 3 NADP+ + 3 H2O <=> Sulfite + 3 NADPH + 3 H+ (R00858, EC 1.8.1.2). Catalysed by sulfite reductase (NADPH) hemoprotein beta-component: sir (FIU95_11650).

Assimilatory nitrate reduction, nitrate => ammonia (module M00531, partly present)
Step 1: Nitrate <=> Nitrite. Nitrite + Acceptor + H2O <=> Nitrate + Reduced acceptor (R00798, EC 1.7.99.-). Catalysed by assimilatory nitrate reductase catalytic subunit: nasA (FIU95_17070).
Step 2: Nitrite <=> Ammonia. Ammonia + 3 NAD+ + 2 H2O <=> Nitrite + 3 NADH + 3 H+ (R00787, EC 1.7.1.15). Catalysed by nitrite reductase (NADH) large subunit: nasD2 (FIU95_17060); nitrite reductase (NADH) small subunit: nirD (FIU95_17065).

Dimethylsulfoniopropionate (DMSP) degradation, demethylation pathway, DMSP => methanethiol (module M00990, partly present)
Step 1: S,S-Dimethyl-beta-propiothetin <=> 3-(Methylthio)propanoate. Reaction R10333. No gene is listed for this step.
Step 2: 3-(Methylthio)propanoate <=> 3-(Methylthio)propanoyl-CoA. ATP + 3-(Methylthio)propanoate + CoA <=> AMP + Diphosphate + 3-(Methylthio)propanoyl-CoA (R10820, EC 6.2.1.44). Catalysed by 3-(methylthio)propionyl---CoA ligase: FIU95_03280.
Step 3: 3-(Methylthio)propanoyl-CoA <=> 3-(Methylthio)acryloyl-CoA. 3-(Methylthio)propanoyl-CoA + Acceptor <=> 3-(Methylthio)acryloyl-CoA + Reduced acceptor (R11130, EC 1.3.99.41). Catalysed by 3-(methylsulfanyl)propanoyl-CoA dehydrogenase: mmgC2 (FIU95_01730), mmgC3 (FIU95_13210).
Step 4: 3-(Methylthio)acryloyl-CoA <=> Methanethiol + Acetaldehyde. Reaction R10936. No gene is listed for this step.

Further reactions
- Acetyl-CoA <=> Malonyl-CoA. ATP + Acetyl-CoA + HCO3- <=> ADP + Orthophosphate + Malonyl-CoA (R00742, EC 6.4.1.2). Catalysed by acetyl-CoA carboxylase, biotin carboxylase subunit: accC (FIU95_02095); acetyl-CoA carboxylase carboxyl transferase subunit alpha: accA3 (FIU95_14935); acetyl-CoA carboxylase carboxyl transferase subunit beta: accD (FIU95_14570); acetyl-CoA carboxylase biotin carboxyl carrier protein: accB (FIU95_02100).
- 3-Hydroxypropionyl-CoA <=> Propenoyl-CoA. 3-Hydroxypropionyl-CoA <=> Propenoyl-CoA + H2O (R03045, EC 4.2.1.17). Catalysed by 3-hydroxyacyl-CoA dehydrogenase / enoyl-CoA hydratase / 3-hydroxybutyryl-CoA epimerase: fadJ (FIU95_19265); 3-hydroxyacyl-CoA dehydrogenase / enoyl-CoA hydratase / 3-hydroxybutyryl-CoA epimerase / enoyl-CoA isomerase: fadB2 (FIU95_13050).
- Propenoyl-CoA <=> Propanoyl-CoA. Propanoyl-CoA + NADP+ <=> Propenoyl-CoA + NADPH + H+ (R00919, EC 1.3.1.-). Catalysed by acrylyl-CoA reductase (NADPH): yhfP (FIU95_12945).
- Crotonoyl-CoA <=> (S)-3-Hydroxybutanoyl-CoA. (S)-3-Hydroxybutanoyl-CoA <=> Crotonoyl-CoA + H2O (R03026, EC 4.2.1.17). Catalysed by 3-hydroxyacyl-CoA dehydrogenase / enoyl-CoA hydratase / 3-hydroxybutyryl-CoA epimerase: fadJ; 3-hydroxyacyl-CoA dehydrogenase / enoyl-CoA hydratase / 3-hydroxybutyryl-CoA epimerase / enoyl-CoA isomerase: fadB2.
- (S)-3-Hydroxybutanoyl-CoA <=> Acetoacetyl-CoA. (S)-3-Hydroxybutanoyl-CoA + NAD+ <=> Acetoacetyl-CoA + NADH + H+ (R01975, EC 1.1.1.35). Catalysed by 3-hydroxyacyl-CoA dehydrogenase / enoyl-CoA hydratase / 3-hydroxybutyryl-CoA epimerase: fadJ; 3-hydroxyacyl-CoA dehydrogenase / enoyl-CoA hydratase / 3-hydroxybutyryl-CoA epimerase / enoyl-CoA isomerase: fadB2; 3-hydroxyacyl-CoA dehydrogenase: fadB1 (FIU95_12455).
- Acetoacetyl-CoA <=> Acetyl-CoA. 2 Acetyl-CoA <=> CoA + Acetoacetyl-CoA (R00238, EC 2.3.1.16, 2.3.1.9). Catalysed by acetyl-CoA C-acetyltransferase: fadA1 (FIU95_09600), thlA (FIU95_15640), fadA3 (FIU95_19260); acetyl-CoA acyltransferase: fadA2 (FIU95_13045).
- 4-Hydroxy-2-oxopentanoate <=> Pyruvate + Acetaldehyde. Acetaldehyde + Pyruvate <=> 4-Hydroxy-2-oxopentanoate (R00750, EC 4.1.3.39). Catalysed by 4-hydroxy 2-oxovalerate aldolase: FIU95_04285.
- Oxaloacetate + Acetyl-CoA <=> Citrate. Citrate + CoA <=> Acetyl-CoA + H2O + Oxaloacetate (R00351, EC 2.3.3.1, 2.3.3.5). Catalysed by citrate synthase: gltA3 (FIU95_15295); 2-methylcitrate synthase: prpC.
- Isocitrate <=> Oxalosuccinate. Isocitrate + NADP+ <=> Oxalosuccinate + NADPH + H+ (R01899, EC 1.1.1.42). Catalysed by isocitrate dehydrogenase: icd.
- Oxalosuccinate <=> 2-Oxoglutarate. Oxalosuccinate <=> 2-Oxoglutarate + CO2 (R00268, EC 1.1.1.42). Catalysed by isocitrate dehydrogenase: icd.
- 2-Oxoglutarate <=> L-Glutamate. L-Glutamate + NADP+ + H2O <=> 2-Oxoglutarate + Ammonia + NADPH + H+ (R00248, EC 1.4.1.13). Catalysed by glutamate synthase (NADPH) large chain: gltB (FIU95_01090); glutamate synthase (NADPH) small chain: gltD (FIU95_01095).
- 5-Oxopentanoate <=> Glutarate. 5-Oxopentanoate + NAD+ + H2O <=> Glutarate + NADH + H+ (R02401, EC 1.2.1.20). Catalysed by succinate-semialdehyde dehydrogenase / glutarate-semialdehyde dehydrogenase: davD (FIU95_04725), gabD1 (FIU95_10035), gabD2 (FIU95_19360).
- Glutarate <=> Glutaryl-CoA. Glutarate + Succinyl-CoA <=> Glutaryl-CoA + Succinate (R13035, EC 2.8.3.-). Catalysed by glutaryl-CoA transferase: frc (FIU95_10900).
- Glutaryl-CoA <=> Crotonoyl-CoA. Glutaryl-CoA + Electron-transferring flavoprotein <=> Crotonoyl-CoA + Reduced electron-transferring flavoprotein + CO2 (R02488, EC 1.3.8.6). Catalysed by glutaryl-CoA dehydrogenase: acdA1 (FIU95_10945).
- L-Lysine <=> D-Lysine (R00460, EC 5.1.1.10). Catalysed by amino-acid racemase: FIU95_04780.
- (R)-2-Hydroxyglutarate <=> 2-Oxoglutarate (R13036, EC 1.1.-.-). Catalysed by (R)-2-hydroxyglutarate dehydrogenase: FIU95_03485.
- 4-Methylbenzyl alcohol <=> p-Tolualdehyde. 4-Methylbenzyl alcohol + NAD+ <=> p-Tolualdehyde + NADH + H+ (R05282, EC 1.1.1.90). Catalysed by aryl-alcohol dehydrogenase: xylB (FIU95_14060).
- 2-Methylbenzyl alcohol <=> 2-Methylbenzaldehyde. 2-Methylbenzyl alcohol + NAD+ <=> 2-Methylbenzaldehyde + NADH + H+ (R05348, EC 1.1.1.90). Catalysed by aryl-alcohol dehydrogenase: xylB.
- 3-Methylbenzyl alcohol <=> 3-Methylbenzaldehyde. 3-Methylbenzyl alcohol + NAD+ <=> 3-Methylbenzaldehyde + NADH + H+ (R05347, EC 1.1.1.90). Catalysed by aryl-alcohol dehydrogenase: xylB.
- 5-Carboxy-2-pentenoyl-CoA <=> (3S)-3-Hydroxyadipyl-CoA. 5-Carboxy-2-pentenoyl-CoA + H2O <=> (3S)-3-Hydroxyadipyl-CoA (R06942, EC 4.2.1.17). Catalysed by 3-hydroxyacyl-CoA dehydrogenase / enoyl-CoA hydratase / 3-hydroxybutyryl-CoA epimerase: fadJ; 3-hydroxyacyl-CoA dehydrogenase / enoyl-CoA hydratase / 3-hydroxybutyryl-CoA epimerase / enoyl-CoA isomerase: fadB2.
- (3S)-3-Hydroxyadipyl-CoA <=> 3-Oxoadipyl-CoA. (3S)-3-Hydroxyadipyl-CoA + NAD+ <=> 3-Oxoadipyl-CoA + NADH + H+ (R06941, EC 1.1.1.35). Catalysed by 3-hydroxyacyl-CoA dehydrogenase / enoyl-CoA hydratase / 3-hydroxybutyryl-CoA epimerase: fadJ; 3-hydroxyacyl-CoA dehydrogenase / enoyl-CoA hydratase / 3-hydroxybutyryl-CoA epimerase / enoyl-CoA isomerase: fadB2.
- 3-Oxoadipyl-CoA <=> Succinyl-CoA. Succinyl-CoA + Acetyl-CoA <=> CoA + 3-Oxoadipyl-CoA (R00829, EC 2.3.1.16). Catalysed by acetyl-CoA acyltransferase: fadA2.
- Acetate <=> Acetyl-CoA. ATP + Acetate + CoA <=> AMP + Diphosphate + Acetyl-CoA (R00235, EC 6.2.1.1). Catalysed by acetyl-CoA synthetase: acsA1 (FIU95_01485).
- 10-Formyltetrahydrofolate <=> 5,10-Methenyltetrahydrofolate. 5,10-Methenyltetrahydrofolate + H2O <=> 10-Formyltetrahydrofolate + H+ (R01655, EC 3.5.4.9). Catalysed by methylenetetrahydrofolate dehydrogenase (NADP+) / methenyltetrahydrofolate cyclohydrolase: folD (FIU95_08365).
- 5,10-Methenyltetrahydrofolate <=> 5,10-Methylenetetrahydrofolate. 5,10-Methylenetetrahydrofolate + NADP+ <=> 5,10-Methenyltetrahydrofolate + NADPH (R01220, EC 1.5.1.5). Catalysed by methylenetetrahydrofolate dehydrogenase (NADP+) / methenyltetrahydrofolate cyclohydrolase: folD.
- 5,10-Methylenetetrahydrofolate <=> 5-Methyltetrahydrofolate. 5-Methyltetrahydrofolate + NAD+ <=> 5,10-Methylenetetrahydrofolate + NADH + H+ (R07168, EC 1.5.1.54). Catalysed by methylenetetrahydrofolate reductase (NADH): metF (FIU95_20320).
- (2R)-3-Sulfolactate <=> 3-Sulfopyruvate. (2R)-3-Sulfolactate + NAD+ <=> 3-Sulfopyruvate + NADH + H+ (R07136, EC 1.1.1.37). Catalysed by malate dehydrogenase: mdh.
- 5-Carboxymethyl-2-hydroxymuconate <=> 5-Carboxy-2-oxohept-3-enedioate (R04379, EC 5.3.3.10). Catalysed by 5-carboxymethyl-2-hydroxymuconate isomerase: hpcD (FIU95_15030).
- 3-Oxopropanoate <=> Acetyl-CoA. 3-Oxopropanoate + CoA + NAD+ <=> Acetyl-CoA + CO2 + NADH + H+ (R00705, EC 1.2.1.18, 1.2.1.27). Catalysed by malonate-semialdehyde dehydrogenase (acetylating) / methylmalonate-semialdehyde dehydrogenase: mmsA1 (FIU95_13980), mmsA2 (FIU95_18685).
- 3-Oxopropanoate <=> Acetyl-CoA. 3-Oxopropanoate + CoA + NADP+ <=> Acetyl-CoA + CO2 + NADPH + H+ (R00706, EC 1.2.1.18). Catalysed by malonate-semialdehyde dehydrogenase (acetylating) / methylmalonate-semialdehyde dehydrogenase: mmsA1, mmsA2.
- D-Fructose 6-phosphate <=> D-Fructose 1,6-bisphosphate. ATP + D-Fructose 6-phosphate <=> ADP + D-Fructose 1,6-bisphosphate (R00756, EC 2.7.1.11). Catalysed by ATP-dependent phosphofructokinase / diphosphate-dependent phosphofructokinase: pfp (FIU95_16580).
- Oxaloacetate <=> Phosphoenolpyruvate. ATP + Oxaloacetate <=> ADP + Phosphoenolpyruvate + CO2 (R00341, EC 4.1.1.49). Catalysed by phosphoenolpyruvate carboxykinase (ATP): pckA (FIU95_19825).
- (S)-Malate <=> Pyruvate + CO2. (S)-Malate + NADP+ <=> Pyruvate + CO2 + NADPH + H+ (R00216, EC 1.1.1.40). Catalysed by malate dehydrogenase (oxaloacetate-decarboxylating)(NADP+): maeB (FIU95_20475), maeA2 (FIU95_20590).
- Benzyl alcohol <=> Benzaldehyde. Benzyl alcohol + NAD+ <=> Benzaldehyde + NADH + H+ (R01763, EC 1.1.1.90). Catalysed by aryl-alcohol dehydrogenase: xylB.
- Acetaldehyde <=> Acetate. Acetaldehyde + NAD+ + H2O <=> Acetate + NADH + H+ (R00710, EC 1.2.1.3). Catalysed by aldehyde dehydrogenase (NAD+): alkH (FIU95_05440), ald2 (FIU95_14300).
- Glycolate <=> Glyoxylate. Glycolate + NAD+ <=> Glyoxylate + NADH + H+ (R00717, EC 1.1.1.29). Catalysed by glycerate dehydrogenase: FIU95_03435.
- Fumarate + Acetoacetate <=> 4-Fumarylacetoacetate. Acetoacetate + Fumarate <=> 4-Fumarylacetoacetate + H2O (R01364, EC 3.7.1.2). Catalysed by fumarylacetoacetate (FAA) hydrolase: FIU95_00500.
- (S)-Malate <=> Glyoxylate. (S)-Malate + CoA <=> Acetyl-CoA + H2O + Glyoxylate (R00472, EC 2.3.3.9). Catalysed by malate synthase: glcB (FIU95_09215).
- Pyruvate <=> Phosphoenolpyruvate. ATP + Pyruvate <=> ADP + Phosphoenolpyruvate (R00200, EC 2.7.1.40). Catalysed by pyruvate kinase: pykA1 (FIU95_16150), pykA2 (FIU95_20070).
- Pyruvate <=> Acetyl-CoA. Pyruvate + CoA + NAD+ <=> Acetyl-CoA + CO2 + NADH + H+ (R00209, EC 1.2.1.104). Catalysed by pyruvate dehydrogenase E1 component: aceE (FIU95_03755); dihydrolipoyl dehydrogenase: lpd (FIU95_15260); pyruvate dehydrogenase E2 component (dihydrolipoyllysine-residue acetyltransferase): aceF (FIU95_03760).
- Succinate semialdehyde <=> Succinate. Succinate semialdehyde + NAD+ + H2O <=> Succinate + NADH + H+ (R00713, EC 1.2.1.16). Catalysed by succinate-semialdehyde dehydrogenase / glutarate-semialdehyde dehydrogenase: davD, gabD1, gabD2.
- Succinate semialdehyde <=> Succinate. Succinate semialdehyde + NADP+ + H2O <=> Succinate + NADPH + H+ (R00714, EC 1.2.1.16, 1.2.1.79). Catalysed by succinate-semialdehyde dehydrogenase / glutarate-semialdehyde dehydrogenase: davD, gabD1, gabD2.
